Phenylpropanoid biosynthesis in Klebsiella pneumoniae 646 1568
Subsystem of AGORA2 Klebsiella pneumoniae 646 1568, a genome-scale metabolic model of Klebsiella pneumoniae 646 1568, version 2.01. It holds 4 reactions and 2 genes.
Reactions are grouped by the subsystem they have in other AGORA2 strains.

reaction | equation | compartment | EC | gene rule | PMID
Coniferyl aldehyde:NADP oxidoreductase | Coniferaldehyde + H2O + NADP+ <-> Ferulate + 2 H+ + NADPH | cytoplasm | - | J054_RS09540 or WP_002910404.1 | -
Coniferyl aldehyde:NAD oxidoreductase | Coniferaldehyde + H2O + NAD+ <-> Ferulate + 2 H+ + NADH | cytoplasm | - | WP_002910404.1 or J054_RS09540 | -
sinapoyl aldehyde:NADP oxidoreductase | H2O + NADP+ + Sinapaldehyde <-> 2 H+ + NADPH + Sinapate | cytoplasm | - | WP_002910404.1 or J054_RS09540 | -
sinapoyl aldehyde:NAD oxidoreductase | H2O + NAD+ + Sinapaldehyde <-> 2 H+ + NADH + Sinapate | cytoplasm | - | WP_002910404.1 or J054_RS09540 | -

Genes: J054_RS09540, WP_002910404.1